IAI1 (AuReMe/MeneVal), a genome-scale metabolic model of an organism or community that the file does not name: subsystems with one or two reactions (part 4 of 7)

trehalose degradation I (low osmolarity)
- α,α-trehalose 6-phosphate + H2O → D-glucopyranose 6-phosphate + D-glucopyranose in the cytosol. trehalose-6-P hydrolase, encoded by ECIAI1_4471.
- D-glucopyranose + ATP → D-glucopyranose 6-phosphate + ADP + H+ in the cytosol. glucokinase, encoded by (ECIAI1_1156) or (ECIAI1_1218) or (ECIAI1_2454) or (ECIAI1_3364) or (ECIAI1_0653) or (ECIAI1_1644).

L-idonate degradation
- D-gluconate + NAD(P)+ ⇌ 5-dehydro-D-gluconate + NAD(P)H + H+ in the cytosol. D-Gluconate:NAD+ 5-oxidoreductase, encoded by ECIAI1_2878.
- ATP + D-gluconate → H+ + D-gluconate 6-phosphate + ADP in the cytosol. gluconate kinase 2; gluconate transport, GNT I system, encoded by ECIAI1_3582.

sorbitol biosynthesis II
- D-glucono-1,5-lactone + H2O → H+ + D-gluconate in the cytosol. D-Glucono-1,5-lactone lactonohydrolase, no gene assigned.
- ATP + D-gluconate → H+ + D-gluconate 6-phosphate + ADP in the cytosol. gluconate kinase 2; gluconate transport, GNT I system, encoded by ECIAI1_3582.

D-gluconate degradation
- ATP + D-gluconate → H+ + D-gluconate 6-phosphate + ADP in the cytosol. gluconate kinase 2; gluconate transport, GNT I system, encoded by ECIAI1_3582.

N-acetylglucosamine degradation I
- α-D-glucosamine 6-phosphate + H2O ⇌ β-D-fructofuranose 6-phosphate + ammonium in the cytosol. glucosamine-6-phosphate deaminase, encoded by (ECIAI1_0656) or (ECIAI1_3898).
- N-acetyl-D-glucosamine 6-phosphate + H2O → D-glucosamine 6-phosphate + acetate in the cytosol. N-acetylglucosamine-6-phosphate deacetylase (GlcNAc 6-P deacetylase), encoded by (ECIAI1_0655) or (ECIAI1_3285).

L-glutamate degradation X
- NAD(P)+ + H2O + L-glutamate ⇌ NAD(P)H + 2-oxoglutarate + ammonium + H+ in the cytosol. L-Glutamate:NAD+ oxidoreductase (deaminating), encoded by ECIAI1_1822.

L-glutamate biosynthesis II
- NAD(P)+ + H2O + L-glutamate ⇌ NAD(P)H + 2-oxoglutarate + ammonium + H+ in the cytosol. L-Glutamate:NAD+ oxidoreductase (deaminating), encoded by ECIAI1_1822.

ethene biosynthesis IV (engineered)
- L-glutamate + NAD+ + H2O ⇌ 2-oxoglutarate + ammonium + NADH + H+ in the cytosol. L-Glutamate:NAD+ oxidoreductase (deaminating), encoded by predicted_UTI89_C0015_vs_CU928160.2;predicted_c0018_vs_CU928160.2.

L-glutamate degradation I
- L-glutamate + NAD+ + H2O ⇌ 2-oxoglutarate + ammonium + NADH + H+ in the cytosol. L-Glutamate:NAD+ oxidoreductase (deaminating), encoded by predicted_UTI89_C0015_vs_CU928160.2;predicted_c0018_vs_CU928160.2.

L-glutamine degradation II
- H+ + L-glutamine + 2-oxoglutarate + NADPH → 2 L-glutamate + NADP+ in the cytosol. glutamate synthase, encoded by (ECIAI1_3361) or (ECIAI1_3360) or (ECIAI1_3006) or (ECIAI1_2516) or (ECIAI1_2223).

L-glutamine degradation I
- L-glutamine + H2O → L-glutamate + ammonium in the cytosol. GMP synthetase (glutamine aminotransferase), encoded by (ECIAI1_0034) or (ECIAI1_0651) or (ECIAI1_2095) or (ECIAI1_0033) or (ECIAI1_2093) or (ECIAI1_1536) or (ECIAI1_3360) or (ECIAI1_3361) or (ECIAI1_2888) or (ECIAI1_0488) or (ECIAI1_2559) or (ECIAI1_2516) or (ECIAI1_3006) or (ECIAI1_2223).

L-asparagine biosynthesis III (tRNA-dependent)
- L-glutamine + H2O → L-glutamate + ammonium in the cytosol. GMP synthetase (glutamine aminotransferase), encoded by (ECIAI1_0034) or (ECIAI1_0651) or (ECIAI1_2095) or (ECIAI1_0033) or (ECIAI1_2093) or (ECIAI1_1536) or (ECIAI1_3360) or (ECIAI1_3361) or (ECIAI1_2888) or (ECIAI1_0488) or (ECIAI1_2559) or (ECIAI1_2516) or (ECIAI1_3006) or (ECIAI1_2223).

glutaminyl-tRNAgln biosynthesis via transamidation
- L-glutamine + H2O → L-glutamate + ammonium in the cytosol. GMP synthetase (glutamine aminotransferase), encoded by (ECIAI1_0034) or (ECIAI1_0651) or (ECIAI1_2095) or (ECIAI1_0033) or (ECIAI1_2093) or (ECIAI1_1536) or (ECIAI1_3360) or (ECIAI1_3361) or (ECIAI1_2888) or (ECIAI1_0488) or (ECIAI1_2559) or (ECIAI1_2516) or (ECIAI1_3006) or (ECIAI1_2223).

L-glutamate biosynthesis I
- L-glutamine + H2O → L-glutamate + ammonium in the cytosol. GMP synthetase (glutamine aminotransferase), encoded by (ECIAI1_0034) or (ECIAI1_0651) or (ECIAI1_2095) or (ECIAI1_0033) or (ECIAI1_2093) or (ECIAI1_1536) or (ECIAI1_3360) or (ECIAI1_3361) or (ECIAI1_2888) or (ECIAI1_0488) or (ECIAI1_2559) or (ECIAI1_2516) or (ECIAI1_3006) or (ECIAI1_2223).
- NADP+ + L-glutamate + H2O ⇌ H+ + ammonium + 2-oxoglutarate + NADPH in the cytosol. glutamate synthase, encoded by (ECIAI1_3361) or (ECIAI1_3360) or (ECIAI1_1822) or (ECIAI1_3006) or (ECIAI1_2516) or (ECIAI1_2223).

L-glutamine biosynthesis I
- ammonium + L-glutamate + ATP → H+ + L-glutamine + ADP + phosphate in the cytosol. glutamine synthetase, encoded by (ECIAI1_4069) or (ECIAI1_1322).

ammonia assimilation cycle I
- ammonium + L-glutamate + ATP → H+ + L-glutamine + ADP + phosphate in the cytosol. glutamine synthetase, encoded by (ECIAI1_4069) or (ECIAI1_1322).

ammonia assimilation cycle II
- ammonium + L-glutamate + ATP → H+ + L-glutamine + ADP + phosphate in the cytosol. glutamine synthetase, encoded by (ECIAI1_4069) or (ECIAI1_1322).

glutathione-peroxide redox reactions
- 2 glutathione + hydrogen peroxide → glutathione disulfide + 2 H2O in the cytosol. putative glutathione peroxidase, encoded by ECIAI1_1766.
- glutathione disulfide + NADPH + H+ → 2 glutathione + NADP+ in the cytosol. glutathione oxidoreductase, encoded by ECIAI1_3645.

glutathione biosynthesis
- L-glutamate + ATP + L-cysteine → γ-L-glutamyl-L-cysteine + ADP + phosphate + H+ in the cytosol. gamma-glutamate-cysteine ligase, encoded by (ECIAI1_2783) or (ECIAI1_0562).
- ATP + glycine + γ-L-glutamyl-L-cysteine → glutathione + ADP + phosphate + H+ in the cytosol. glutathione synthetase, encoded by ECIAI1_3080.

ergothioneine biosynthesis I (bacteria)
- L-glutamate + ATP + L-cysteine → γ-L-glutamyl-L-cysteine + ADP + phosphate + H+ in the cytosol. gamma-glutamate-cysteine ligase, encoded by (ECIAI1_2783) or (ECIAI1_0562).

homoglutathione biosynthesis
- L-glutamate + ATP + L-cysteine → γ-L-glutamyl-L-cysteine + ADP + phosphate + H+ in the cytosol. gamma-glutamate-cysteine ligase, encoded by (ECIAI1_2783) or (ECIAI1_0562).

L-glutamate degradation IX (via 4-aminobutanoate)
- H+ + L-glutamate → CO2 + 4-aminobutanoate in the cytosol. glutamate decarboxylase A, PLP-dependent, encoded by (ECIAI1_1503) or (ECIAI1_3667) or (ECIAI1_1503 and ECIAI1_3667).

L-glutamate biosynthesis III
- NADP+ + L-glutamate + H2O ⇌ H+ + ammonium + 2-oxoglutarate + NADPH in the cytosol. glutamate synthase, encoded by (ECIAI1_3361) or (ECIAI1_3360) or (ECIAI1_1822) or (ECIAI1_3006) or (ECIAI1_2516) or (ECIAI1_2223).

glycerol degradation II
- glycerol + NAD+ ⇌ H+ + dihydroxyacetone + NADH in the cytosol. glycerol dehydrogenase, NAD, encoded by ECIAI1_4154.
- dihydroxyacetone + ATP → H+ + ADP + glycerone phosphate in the cytosol. ATP:glycerone phosphotransferase, encoded by ECIAI1_1219.

glycerol degradation I
- glycerol + ATP ⇌ H+ + sn-glycerol 3-phosphate + ADP in the cytosol. glycerol kinase, encoded by ECIAI1_4131.
- sn-glycerol 3-phosphate + an electron-transfer quinone → glycerone phosphate + an electron-transfer quinol in the cytosol. sn-glycerol-3-phosphate dehydrogenase, aerobic, FAD/NAD(P)-binding, encoded by (ECIAI1_2321) or (ECIAI1_3569) or (ECIAI1_2320) or (ECIAI1_2319).

ethylene glycol degradation
- ethylene glycol + NAD+ ⇌ glycolaldehyde + NADH + H+ in the cytosol. L-1,2-propanediol oxidoreductase, encoded by ECIAI1_2909.
- glycolaldehyde + H2O + NAD+ → glycolate + NADH + 2 H+ in the cytosol. glycolaldehyde:NAD+ oxidoreductase, encoded by ECIAI1_1410.

glycolate and glyoxylate degradation III
- an oxidized unknown electron carrier + glycolate → a reduced unknown two electron carrier + glyoxylate in the cytosol. glycolate oxidase, encoded by (ECIAI1_3119) or (ECIAI1_3120) or (ECIAI1_3121).

glycolate and glyoxylate degradation II
- an oxidized unknown electron carrier + glycolate → a reduced unknown two electron carrier + glyoxylate in the cytosol. glycolate oxidase, encoded by (ECIAI1_3119) or (ECIAI1_3120) or (ECIAI1_3121).
- glyoxylate + acetyl-CoA + H2O → H+ + (S)-malate + CoA in the cytosol. malate synthase G, encoded by (ECIAI1_3117) or (ECIAI1_4234).

glycerophosphodiester degradation
- a glycerophosphodiester + H2O → an alcohol + sn-glycerol 3-phosphate + H+ in the cytosol. glycerophosphodiester phosphodiesterase, cytosolic, encoded by (ECIAI1_2317) or (ECIAI1_3593).
- sn-glycerol 3-phosphate + an electron-transfer quinone → glycerone phosphate + an electron-transfer quinol in the cytosol. sn-glycerol-3-phosphate dehydrogenase, aerobic, FAD/NAD(P)-binding, encoded by (ECIAI1_2321) or (ECIAI1_3569) or (ECIAI1_2320) or (ECIAI1_2319).

glycine biosynthesis I
- L-serine + a tetrahydrofolate ⇌ a 5,10-methylenetetrahydrofolate + glycine + H2O in the cytosol. serine hydroxymethyltransferase, encoded by ECIAI1_2604.

glycine betaine degradation II (mammalian)
- L-serine + a tetrahydrofolate ⇌ a 5,10-methylenetetrahydrofolate + glycine + H2O in the cytosol. serine hydroxymethyltransferase, encoded by ECIAI1_2604.

methylglyoxal degradation I
- (R)-S-lactoylglutathione ⇌ methylglyoxal + glutathione in the cytosol. glyoxalase I, Ni-dependent, encoded by (ECIAI1_1703) or (ECIAI1_0187).
- (R)-S-lactoylglutathione + H2O → H+ + glutathione + (R)-lactate in the cytosol. putative hydroxyacylglutathione hydrolase, encoded by (ECIAI1_0220) or (ECIAI1_0968).

linalool biosynthesis I
- prenyl diphosphate + isopentenyl diphosphate → geranyl diphosphate + diphosphate in the cytosol. geranyltranstransferase, encoded by ECIAI1_0421.

ipsdienol biosynthesis
- prenyl diphosphate + isopentenyl diphosphate → geranyl diphosphate + diphosphate in the cytosol. geranyltranstransferase, encoded by ECIAI1_0421.

(3R)-linalool biosynthesis
- prenyl diphosphate + isopentenyl diphosphate → geranyl diphosphate + diphosphate in the cytosol. geranyltranstransferase, encoded by ECIAI1_0421.

mono-trans, poly-cis decaprenyl phosphate biosynthesis
- isopentenyl diphosphate ⇌ prenyl diphosphate in the cytosol. isopentenyl diphosphate isomerase, encoded by ECIAI1_3008.
- prenyl diphosphate + isopentenyl diphosphate → geranyl diphosphate + diphosphate in the cytosol. geranyltranstransferase, encoded by ECIAI1_0421.

(3S)-linalool biosynthesis
- prenyl diphosphate + isopentenyl diphosphate → geranyl diphosphate + diphosphate in the cytosol. geranyltranstransferase, encoded by ECIAI1_0421.

geranyl diphosphate biosynthesis
- prenyl diphosphate + isopentenyl diphosphate → geranyl diphosphate + diphosphate in the cytosol. geranyltranstransferase, encoded by ECIAI1_0421.

viridicatumtoxin biosynthesis
- prenyl diphosphate + isopentenyl diphosphate → geranyl diphosphate + diphosphate in the cytosol. geranyltranstransferase, encoded by ECIAI1_0421.

glutathionylspermidine biosynthesis
- spermidine + glutathione + ATP → H+ + glutathionylspermidine + ADP + phosphate in the cytosol. fused glutathionylspermidine amidase; glutathionylspermidine synthetase, encoded by (ECIAI1_3137) or (ECIAI1_4419).

6-hydroxymethyl-dihydropterin diphosphate biosynthesis IV (Plasmodium)
- GTP + H2O → H+ + formate + 7,8-dihydroneopterin 3'-triphosphate in the cytosol. GTP cyclohydrolase I, encoded by (ECIAI1_2231) or (ECIAI1_2903).
- 6-(hydroxymethyl)-7,8-dihydropterin + ATP → H+ + (7,8-dihydropterin-6-yl)methyl diphosphate + AMP in the cytosol. 2-amino-4-hydroxy-6-hydroxymethyldihyropteridine pyrophosphokinase, encoded by ECIAI1_0140.

preQ0 biosynthesis
- GTP + H2O → H+ + formate + 7,8-dihydroneopterin 3'-triphosphate in the cytosol. GTP cyclohydrolase I, encoded by (ECIAI1_2231) or (ECIAI1_2903).

L-arginine degradation X (arginine monooxygenase pathway)
- 4-guanidinobutyramide + H2O → ammonium + 4-guanidinobutanoate in the cytosol. putative synthetase/amidase, encoded by (ECIAI1_4419) or (ECIAI1_3185) or (ECIAI1_0259) or (ECIAI1_2925) or (ECIAI1_0609) or (ECIAI1_3137) or (ECIAI1_0966).

guanine and guanosine salvage III
- guanosine + ATP → H+ + GMP + ADP in the cytosol. inosine/guanosine kinase, encoded by ECIAI1_0480.

guanine and guanosine salvage II
- guanosine + H2O → D-ribofuranose + guanine in the cytosol. guanosine hydrolase, encoded by (ECIAI1_0031) or (ECIAI1_2242).
- guanine + 5-phospho-α-D-ribose 1-diphosphate → GMP + diphosphate in the cytosol. hypoxanthine phosphoribosyltransferase, encoded by (ECIAI1_0277) or (ECIAI1_0123).

guanine and guanosine salvage
- guanosine + phosphate ⇌ α-D-ribose-1-phosphate + guanine in the cytosol. purine-nucleoside phosphorylase, encoded by ECIAI1_4607.
- guanine + 5-phospho-α-D-ribose 1-diphosphate → GMP + diphosphate in the cytosol. hypoxanthine phosphoribosyltransferase, encoded by (ECIAI1_0277) or (ECIAI1_0123).

tetrahydromethanopterin biosynthesis
- D-erythro-7,8-dihydroneopterin → 6-(hydroxymethyl)-7,8-dihydropterin + glycolaldehyde in the cytosol. bifunctioal dihydroneopterin aldolase; dihydroneopterin triphosphate 2'-epimerase, encoded by (ECIAI1_3206) or (ECIAI1_2379).
- 6-[1-hydroxyethyl]-7-methyl-7,8-dihydropterin + ATP → [1-(2-amino-7-methyl-4-oxo-7,8-dihydro-3H-pteridin-6-yl)]ethyl diphosphate + AMP + H+ in the cytosol. 2-amino-4-hydroxy-6-hydroxymethyldihyropteridine pyrophosphokinase, encoded by ECIAI1_0140.

6-hydroxymethyl-dihydropterin diphosphate biosynthesis II (Methanocaldococcus)
- D-erythro-7,8-dihydroneopterin → 6-(hydroxymethyl)-7,8-dihydropterin + glycolaldehyde in the cytosol. bifunctioal dihydroneopterin aldolase; dihydroneopterin triphosphate 2'-epimerase, encoded by (ECIAI1_3206) or (ECIAI1_2379).
- 6-(hydroxymethyl)-7,8-dihydropterin + ATP → H+ + (7,8-dihydropterin-6-yl)methyl diphosphate + AMP in the cytosol. 2-amino-4-hydroxy-6-hydroxymethyldihyropteridine pyrophosphokinase, encoded by ECIAI1_0140.

6-hydroxymethyl-dihydropterin diphosphate biosynthesis V (Pyrococcus)
- 6-(hydroxymethyl)-7,8-dihydropterin + ATP → H+ + (7,8-dihydropterin-6-yl)methyl diphosphate + AMP in the cytosol. 2-amino-4-hydroxy-6-hydroxymethyldihyropteridine pyrophosphokinase, encoded by ECIAI1_0140.

heme a biosynthesis
- protoheme + (2E,6E)-farnesyl diphosphate + H2O → ferroheme o + diphosphate in the cytosol. heme o biosynthesis, encoded by ECIAI1_0431.

acyl carrier protein activation
- all apo-acyl carrier proteins + CoA → adenosine 3',5'-bisphosphate + all holo-acyl carrier proteins + H+ in the cytosol. holo-[acyl-carrier-protein] synthase 1, encoded by (ECIAI1_2674) or (ECIAI1_3622) or (ECIAI1_0565).

L-methionine biosynthesis III
- 5-methyltetrahydropteroyl tri-L-glutamate + L-homocysteine → tetrahydropteroyl tri-L-glutamate + L-methionine in the cytosol. 5-methyltetrahydropteroyltriglutamate- homocysteine S-methyltransferase, encoded by (ECIAI1_4024) or (ECIAI1_4241).
- L-homocysteine + a 5-methyltetrahydrofolate → L-methionine + a tetrahydrofolate in the cytosol. homocysteine-N5-methyltetrahydrofolate transmethylase, B12-dependent, encoded by (ECIAI1_4241) or (ECIAI1_4023).

S-adenosyl-L-methionine cycle II
- 5-methyltetrahydropteroyl tri-L-glutamate + L-homocysteine → tetrahydropteroyl tri-L-glutamate + L-methionine in the cytosol. 5-methyltetrahydropteroyltriglutamate- homocysteine S-methyltransferase, encoded by (ECIAI1_4024) or (ECIAI1_4241).
- ATP + H2O + L-methionine → diphosphate + S-adenosyl-L-methionine + phosphate in the cytosol. methionine adenosyltransferase 1, encoded by ECIAI1_3075.

L-methionine salvage from L-homocysteine
- L-homocysteine + a 5-methyltetrahydrofolate → L-methionine + a tetrahydrofolate in the cytosol. homocysteine-N5-methyltetrahydrofolate transmethylase, B12-dependent, encoded by (ECIAI1_4241) or (ECIAI1_4023).

L-threonine biosynthesis
- L-homoserine + ATP → H+ + O-phospho-L-homoserine + ADP in the cytosol. homoserine kinase, encoded by (ECIAI1_4058) or (ECIAI1_0003).
- O-phospho-L-homoserine + H2O → phosphate + L-threonine in the cytosol. threonine synthase, encoded by ECIAI1_0004.

hydrogen production VIII
- H2 + 2 an oxidized ferredoxin [iron-sulfur] cluster ⇌ 2 a reduced ferredoxin [iron-sulfur] cluster + 2 H+ in the cytosol. hydrogenase 3 and formate hydrogenase complex, HycG subunit, encoded by (ECIAI1_3143) or (ECIAI1_1014) or (ECIAI1_3146) or (ECIAI1_1013) or (ECIAI1_2805) or (ECIAI1_2815) or (ECIAI1_2814) or (ECIAI1_2813) or (ECIAI1_2818).

hydrogen production III
- H2 + 2 an oxidized ferredoxin [iron-sulfur] cluster ⇌ 2 a reduced ferredoxin [iron-sulfur] cluster + 2 H+ in the cytosol. hydrogenase 3 and formate hydrogenase complex, HycG subunit, encoded by (ECIAI1_3143) or (ECIAI1_1014) or (ECIAI1_3146) or (ECIAI1_1013) or (ECIAI1_2805) or (ECIAI1_2815) or (ECIAI1_2814) or (ECIAI1_2813) or (ECIAI1_2818).

L-glutamate degradation VII (to butanoate)
- H2 + 2 an oxidized ferredoxin [iron-sulfur] cluster ⇌ 2 a reduced ferredoxin [iron-sulfur] cluster + 2 H+ in the cytosol. hydrogenase 3 and formate hydrogenase complex, HycG subunit, encoded by (ECIAI1_3143) or (ECIAI1_1014) or (ECIAI1_3146) or (ECIAI1_1013) or (ECIAI1_2805) or (ECIAI1_2815) or (ECIAI1_2814) or (ECIAI1_2813) or (ECIAI1_2818).
- 2 an oxidized ferredoxin [iron-sulfur] cluster + pyruvate + CoA ⇌ acetyl-CoA + CO2 + H+ + 2 a reduced ferredoxin [iron-sulfur] cluster in the cytosol. pyruvate oxidoreductase, encoded by ECIAI1_1034.

4-hydroxymandelate degradation
- (R)-4-hydroxymandelate → (S)-4-hydroxymandelate in the cytosol. hydroxymandelate racemase, encoded by ECIAI1_1631 and ECIAI1_4169.

L-serine biosynthesis II
- D-glycerate + NAD(P)+ ⇌ hydroxypyruvate + NAD(P)H + H+ in the cytosol. 2-oxo-carboxylic acid reductase (glyoxalate reductase) (2-ketoaldonate reductase), encoded by ECIAI1_3718.

salicylate biosynthesis I
- chorismate ⇌ isochorismate in the cytosol. isochorismate synthase 1, encoded by (ECIAI1_0577) or (ECIAI1_2343).

Kdo transfer to lipid IVA II
- CMP-3-deoxy-β-D-manno-octulosonate + lipid IVA (E. coli) → α-Kdo-(2→6)-lipid IVA (E. coli) + CMP + H+ in the cytosol. 3-deoxy-D-manno-octulosonic-acid transferase (KDO transferase), encoded by ECIAI1_3803.

Kdo transfer to lipid IVA I
- CMP-3-deoxy-β-D-manno-octulosonate + lipid IVA (E. coli) → α-Kdo-(2→6)-lipid IVA (E. coli) + CMP + H+ in the cytosol. 3-deoxy-D-manno-octulosonic-acid transferase (KDO transferase), encoded by ECIAI1_3803.

D-glucosaminate degradation
- 2-dehydro-3-deoxy-D-gluconate 6-phosphate → pyruvate + D-glyceraldehyde 3-phosphate in the cytosol. multifunctional 2-keto-3-deoxygluconate 6-phosphate aldolase and 2-keto-4-hydroxyglutarate aldolase and oxaloacetate decarboxylase, encoded by (ECIAI1_3871) or (ECIAI1_1923).
- an [HPr protein]-Nπ-phospho-L-histidine [cytosol] + 2-amino-2-deoxy-D-gluconate [extracellular] → 2-amino-2-deoxy-D-gluconate 6-phosphate [cytosol] + an [HPr]-L-histidine [cytosol]. glucose-specific enzyme IIA component of PTS, encoded by (ECIAI1_4157) or (ECIAI1_1798) or (ECIAI1_2453) or (ECIAI1_4105) or (ECIAI1_2249) or (ECIAI1_1550) or (ECIAI1_2796) or (ECIAI1_2167) or (ECIAI1_2452) or (ECIAI1_2168) or (ECIAI1_2247) or (ECIAI1_2486) or (ECIAI1_2794) or (ECIAI1_4156) or (ECIAI1_1887) or (ECIAI1_1548) or (ECIAI1_3059) or (ECIAI1_3290) or (ECIAI1_3352) or (ECIAI1_1672) or (ECIAI1_3058) or (ECIAI1_3288) or (ECIAI1_3067) or (ECIAI1_3902) or (ECIAI1_1137) or (ECIAI1_3281) or (ECIAI1_3289) or (ECIAI1_0657) or (ECIAI1_0127) or (ECIAI1_3284) or (ECIAI1_2474) or (ECIAI1_1797) or (ECIAI1_2795) or (ECIAI1_2807) or (ECIAI1_1549) or (ECIAI1_4158) or (ECIAI1_2475) or (ECIAI1_3769) or (ECIAI1_4161) or (ECIAI1_2166) or (ECIAI1_1886) or (ECIAI1_1796) or (ECIAI1_1888) or (ECIAI1_3066) or (ECIAI1_2449) or (ECIAI1_3861) or (ECIAI1_4427) or (ECIAI1_2473) or (ECIAI1_4472) or (ECIAI1_4104) or (ECIAI1_4428) or (ECIAI1_0704) or (ECIAI1_2426).

Entner-Doudoroff shunt
- D-gluconate 6-phosphate → H2O + 2-dehydro-3-deoxy-D-gluconate 6-phosphate in the cytosol. 6-phosphogluconate dehydratase, encoded by ECIAI1_1924.
- 2-dehydro-3-deoxy-D-gluconate 6-phosphate → pyruvate + D-glyceraldehyde 3-phosphate in the cytosol. multifunctional 2-keto-3-deoxygluconate 6-phosphate aldolase and 2-keto-4-hydroxyglutarate aldolase and oxaloacetate decarboxylase, encoded by (ECIAI1_3871) or (ECIAI1_1923).

2-deoxy-D-glucose 6-phosphate degradation
- 2-deoxy-D-glucono-1,5-lactone + H2O → 2-deoxy-D-gluconate + H+ in the cytosol. RXN-18513, no gene assigned.
- 2-deoxy-D-gluconate + NAD+ → 3-dehydro-2-deoxy-D-gluconate + NADH + H+ in the cytosol. 2-deoxy-D-gluconate 3-dehydrogenase, encoded by ECIAI1_2952.

lactose degradation II
- 3'-ketolactose + H2O → 3-keto-β-D-galactose + D-glucopyranose in the cytosol. cryptic beta-D-galactosidase, alpha subunit, encoded by (ECIAI1_3223) or (ECIAI1_0345) or (ECIAI1_3224).

UDP-N-acetyl-D-galactosamine biosynthesis III
- D-glucopyranose 6-phosphate ⇌ β-D-fructofuranose 6-phosphate in the cytosol. glucosephosphate isomerase, encoded by ECIAI1_4250.
- β-D-fructofuranose 6-phosphate + L-glutamine ⇌ D-glucosamine 6-phosphate + L-glutamate in the cytosol. L-glutamine:D-fructose-6-phosphate aminotransferase, encoded by ECIAI1_3913.

methylglyoxal degradation V
- (S)-lactaldehyde + H2O + NAD+ → (S)-lactate + NADH + 2 H+ in the cytosol. aldehyde dehydrogenase A, NAD-linked, encoded by (ECIAI1_3756) or (ECIAI1_1410).
- (S)-lactate + 2 an oxidized c-type cytochrome → pyruvate + 2 a reduced c-type cytochrome + 2 H+ in the cytosol. L-lactate dehydrogenase, FMN-linked, encoded by ECIAI1_3778.

pyruvate fermentation to propanoate II (acrylate pathway)
- (R)-lactate + propanoyl-CoA ⇌ propanoate + (R)-lactoyl-CoA in the cytosol. LACCOA-RXN, encoded by ECIAI1_1747.
- acetyl-CoA + propanoate ⇌ acetate + propanoyl-CoA in the cytosol. Acetyl-CoA:propanoate CoA-transferase, encoded by ECIAI1_1747.

L-lactaldehyde degradation (aerobic)
- (S)-lactaldehyde + H2O + NAD+ → (S)-lactate + NADH + 2 H+ in the cytosol. aldehyde dehydrogenase A, NAD-linked, encoded by (ECIAI1_3756) or (ECIAI1_1410).

L-rhamnose degradation II
- (S)-lactaldehyde + H2O + NAD+ → (S)-lactate + NADH + 2 H+ in the cytosol. aldehyde dehydrogenase A, NAD-linked, encoded by (ECIAI1_3756) or (ECIAI1_1410).

L-lactaldehyde degradation (anaerobic)
- (S)-propane-1,2-diol + NAD+ ⇌ (S)-lactaldehyde + NADH + H+ in the cytosol. L-1,2-propanediol oxidoreductase, encoded by ECIAI1_2909.

(Kdo)2-lipid A biosynthesis I
- a dodecanoyl-[acp] + α-Kdo-(2->4)-α-Kdo-(2->6)-lipid IVA (E. coli) → α-Kdo-(2->4)-α-Kdo-(2->6)-(lauroyl)-lipid IVA (E. coli) + a soluble [acyl-carrier protein] in the cytosol. Endotoxin Synthesis (lauroyl transferase), encoded by ECIAI1_1089.
- a myristoyl-[acp] + α-Kdo-(2->4)-α-Kdo-(2->6)-(lauroyl)-lipid IVA (E. coli) → α-D-Kdo-(2→4)-α-D-Kdo-(2→6)-lipid A (E. coli) + a soluble [acyl-carrier protein] in the cytosol. myristoyl-acyl carrier protein (ACP)-dependent acyltransferase, encoded by ECIAI1_1942.

hydrogen sulfide biosynthesis II (mammalian)
- L-cysteine + H2O → pyruvate + hydrogen sulfide + ammonium in the cytosol. tryptophanase/L-cysteine desulfhydrase, PLP-dependent, encoded by (ECIAI1_1673) or (ECIAI1_3887).

N-end rule pathway I (prokaryotic)
- an L-leucyl-[tRNALeu] + an N-terminal L-lysyl-[protein] → a [protein] N-terminal L-leucyl-L-lysine + H+ + a tRNALeu in the cytosol. leucyl/phenylalanyl-tRNA-protein transferase, encoded by ECIAI1_0925.
- an L-leucyl-[tRNALeu] + an N-terminal arginyl-[protein] → a [protein] N-terminal L-leucyl-L-arginine + a tRNALeu + H+ in the cytosol. leucyl/phenylalanyl-tRNA-protein transferase, encoded by ECIAI1_0925.

bisucaberin biosynthesis
- L-lysine + H+ → cadaverine + CO2 in the cytosol. lysine decarboxylase 2, constitutive, encoded by (ECIAI1_0186) or (ECIAI1_4364).

desferrioxamine E biosynthesis
- L-lysine + H+ → cadaverine + CO2 in the cytosol. lysine decarboxylase 2, constitutive, encoded by (ECIAI1_0186) or (ECIAI1_4364).

PWY0-1601
- L-lysine + H+ → cadaverine + CO2 in the cytosol. lysine decarboxylase 2, constitutive, encoded by (ECIAI1_0186) or (ECIAI1_4364).

desferrioxamine B biosynthesis
- L-lysine + H+ → cadaverine + CO2 in the cytosol. lysine decarboxylase 2, constitutive, encoded by (ECIAI1_0186) or (ECIAI1_4364).

lupanine biosynthesis
- L-lysine + H+ → cadaverine + CO2 in the cytosol. lysine decarboxylase 2, constitutive, encoded by (ECIAI1_0186) or (ECIAI1_4364).

aminopropylcadaverine biosynthesis
- L-lysine + H+ → cadaverine + CO2 in the cytosol. lysine decarboxylase 2, constitutive, encoded by (ECIAI1_0186) or (ECIAI1_4364).

fatty acid biosynthesis initiation I
- acetyl-CoA + a [carboxyl-carrier protein dimer]-N6-carboxybiotinyl-L-lysine → a [biotin carboxyl-carrier-protein dimer]-N6-biotinyl-L-lysine + malonyl-CoA in the cytosol. putative semialdehyde dehydrogenase, encoded by (ECIAI1_2393) or (ECIAI1_0185) or (ECIAI1_3399) or (ECIAI1_2396).
- malonyl-CoA + a soluble [acyl-carrier protein] → CoA + a malonyl-[acp] in the cytosol. malonyl-CoA-[acyl-carrier-protein] transacylase, encoded by ECIAI1_1127.

fatty acid biosynthesis (plant mitochondria)
- malonyl-CoA + a soluble [acyl-carrier protein] → CoA + a malonyl-[acp] in the cytosol. malonyl-CoA-[acyl-carrier-protein] transacylase, encoded by ECIAI1_1127.

mupirocin biosynthesis
- malonyl-CoA + a soluble [acyl-carrier protein] → CoA + a malonyl-[acp] in the cytosol. malonyl-CoA-[acyl-carrier-protein] transacylase, encoded by ECIAI1_1127.

D-xylose degradation IV
- glyoxylate + acetyl-CoA + H2O → H+ + (S)-malate + CoA in the cytosol. malate synthase G, encoded by (ECIAI1_3117) or (ECIAI1_4234).

crotonyl-CoA/ethylmalonyl-CoA/hydroxybutyryl-CoA cycle (engineered)
- glyoxylate + acetyl-CoA + H2O → H+ + (S)-malate + CoA in the cytosol. malate synthase G, encoded by (ECIAI1_3117) or (ECIAI1_4234).
- (R)-methylmalonyl-CoA ⇌ succinyl-CoA in the cytosol. methylmalonyl-CoA mutase, encoded by ECIAI1_3037.

L-arabinose degradation IV
- glyoxylate + acetyl-CoA + H2O → H+ + (S)-malate + CoA in the cytosol. malate synthase G, encoded by (ECIAI1_3117) or (ECIAI1_4234).

mandelate degradation I
- (R)-mandelate → (S)-mandelate in the cytosol. mandelate racemase, encoded by ECIAI1_1631 and ECIAI1_4169.

mannitol degradation I
- D-mannitol 1-phosphate + NAD+ ⇌ H+ + β-D-fructofuranose 6-phosphate + NADH in the cytosol. mannitol-1-phosphate dehydrogenase, NAD(P)-binding, encoded by ECIAI1_3770.

beta-1,4-D-mannosyl-N-acetyl-D-glucosamine degradation
- α-D-mannose 1-phosphate ⇌ D-mannopyranose 6-phosphate in the cytosol. Phosphomannomutase (PMM), encoded by (ECIAI1_2123 and ECIAI1_2103) or (ECIAI1_3324) or (ECIAI1_0861).
- D-mannopyranose 6-phosphate ⇌ β-D-fructofuranose 6-phosphate in the cytosol. mannose-6-phosphate isomerase, encoded by ECIAI1_1664.

1,5-anhydrofructose degradation
- D-mannopyranose 6-phosphate ⇌ β-D-fructofuranose 6-phosphate in the cytosol. mannose-6-phosphate isomerase, encoded by ECIAI1_1664.
- D-glucopyranose 6-phosphate ⇌ β-D-fructofuranose 6-phosphate in the cytosol. glucosephosphate isomerase, encoded by ECIAI1_4250.

D-mannose degradation I
- D-Mannose [extracellular] + an [HPr protein]-Nπ-phospho-L-histidine [cytosol] → an [HPr]-L-histidine [cytosol] + D-mannopyranose 6-phosphate [cytosol]. glucose-specific enzyme IIA component of PTS, encoded by (ECIAI1_3288) or (ECIAI1_4472) or (ECIAI1_2795) or (ECIAI1_2453) or (ECIAI1_2486) or (ECIAI1_1137) or (ECIAI1_1672) or (ECIAI1_2452) or (ECIAI1_2807) or (ECIAI1_1886) or (ECIAI1_3058) or (ECIAI1_3281) or (ECIAI1_2247) or (ECIAI1_1798) or (ECIAI1_3290) or (ECIAI1_4158) or (ECIAI1_4427) or (ECIAI1_4157) or (ECIAI1_4105) or (ECIAI1_2249) or (ECIAI1_1550) or (ECIAI1_2796) or (ECIAI1_2167) or (ECIAI1_2168) or (ECIAI1_2794) or (ECIAI1_4156) or (ECIAI1_1887) or (ECIAI1_1548) or (ECIAI1_3059) or (ECIAI1_3352) or (ECIAI1_3067) or (ECIAI1_3902) or (ECIAI1_3289) or (ECIAI1_0657) or (ECIAI1_0127) or (ECIAI1_3284) or (ECIAI1_2474) or (ECIAI1_1797) or (ECIAI1_1549) or (ECIAI1_2475) or (ECIAI1_3769) or (ECIAI1_4161) or (ECIAI1_2166) or (ECIAI1_1796) or (ECIAI1_1888) or (ECIAI1_3066) or (ECIAI1_2449) or (ECIAI1_3861) or (ECIAI1_2473) or (ECIAI1_4104) or (ECIAI1_4428) or (ECIAI1_0704) or (ECIAI1_2426).
- D-mannopyranose 6-phosphate ⇌ β-D-fructofuranose 6-phosphate in the cytosol. mannose-6-phosphate isomerase, encoded by ECIAI1_1664.

mannitol degradation II
- D-mannopyranose 6-phosphate ⇌ β-D-fructofuranose 6-phosphate in the cytosol. mannose-6-phosphate isomerase, encoded by ECIAI1_1664.

mannitol biosynthesis
- D-mannopyranose 6-phosphate ⇌ β-D-fructofuranose 6-phosphate in the cytosol. mannose-6-phosphate isomerase, encoded by ECIAI1_1664.

beta-(1,4)-mannan degradation
- α-D-mannose 1-phosphate ⇌ D-mannopyranose 6-phosphate in the cytosol. Phosphomannomutase (PMM), encoded by (ECIAI1_2123 and ECIAI1_2103) or (ECIAI1_3324) or (ECIAI1_0861).
- D-mannopyranose 6-phosphate ⇌ β-D-fructofuranose 6-phosphate in the cytosol. mannose-6-phosphate isomerase, encoded by ECIAI1_1664.

PWY3O-1743
- D-mannopyranose 6-phosphate ⇌ β-D-fructofuranose 6-phosphate in the cytosol. mannose-6-phosphate isomerase, encoded by ECIAI1_1664.

L-cysteine degradation III
- 2-oxo-3-sulfanylpropanoate + a reduced thioredoxin → pyruvate + hydrogen sulfide + an oxidized thioredoxin in the cytosol. 3-mercaptopyruvate sulfurtransferase, encoded by ECIAI1_2573.

phenylmercury acetate degradation
- Hg2+ + NADPH → Hg0 + H+ + NADP+ in the cytosol. Hg:NADP+ oxidoreductase, encoded by ECIAI1_0301.

L-histidine degradation III
- a 5,10-methenyltetrahydrofolate + H2O ⇌ an N10-formyltetrahydrofolate + H+ in the cytosol. bifunctional 5,10-methylene-tetrahydrofolate dehydrogenase and 5,10-methylene-tetrahydrofolate cyclohydrolase, encoded by ECIAI1_0531.

propanoate fermentation to 2-methylbutanoate
- 2-methylacetoacetyl-CoA + CoA ⇌ propanoyl-CoA + acetyl-CoA in the cytosol. Propanoyl-CoA:acetyl-CoA C-acyltransferase, encoded by (ECIAI1_4038) or (ECIAI1_2419).
- acetyl-CoA + propanoate ⇌ acetate + propanoyl-CoA in the cytosol. Acetyl-CoA:propanoate CoA-transferase, encoded by ECIAI1_1747.

L-glutamate degradation VI (to pyruvate)
- (2S, 3S)-3-methylaspartate ⇌ L-glutamate in the cytosol. L-threo-3-Methylaspartate carboxy-aminomethylmutase, encoded by ECIAI1_4241.

propanoyl CoA degradation I
- (R)-methylmalonyl-CoA ⇌ succinyl-CoA in the cytosol. methylmalonyl-CoA mutase, encoded by ECIAI1_3037.

S-methyl-5'-thioadenosine degradation I
- S-methyl-5'-thioadenosine + H2O → 5-(methylsulfanyl)-D-ribose + adenine in the cytosol. 5'-methylthioadenosine/S-adenosylhomocysteine nucleosidase, encoded by ECIAI1_0158.

S-methyl-5'-thioadenosine degradation IV
- S-methyl-5'-thioadenosine + H2O → 5-(methylsulfanyl)-D-ribose + adenine in the cytosol. 5'-methylthioadenosine/S-adenosylhomocysteine nucleosidase, encoded by ECIAI1_0158.

catechol degradation to beta-ketoadipate
- cis,cis-muconate + H+ → (+)-muconolactone in the cytosol. 2,5-Dihydro-5-oxofuran-2-acetate lyase (decyclizing), encoded by (ECIAI1_1631 and ECIAI1_4169) or (ECIAI1_1350).

myo-inositol biosynthesis
- H2O + 1D-myo-inositol 3-monophosphate → myo-inositol + phosphate in the cytosol. inositol monophosphatase, encoded by (ECIAI1_1046) or (ECIAI1_2585).

N-acetylglucosamine degradation II
- N-Acetyl-D-glucosamine + ATP → N-acetyl-D-glucosamine 6-phosphate + H+ + ADP in the cytosol. N-acetyl-D-glucosamine kinase, encoded by ECIAI1_1156.

peptidoglycan biosynthesis I (meso-diaminopimelate containing)
- UDP-N-acetyl-α-D-muramoyl-L-alanyl-γ-D-glutamyl-meso-2,6-diaminopimeloyl-D-alanyl-D-alanine + di-trans,octa-cis-undecaprenyl phosphate → undecaprenyldiphospho-N-acetylmuramoyl-L-alanyl-γ-D-glutamyl-meso-2,6-diaminopimeloyl-D-alanyl-D-alanine + UMP in the cytosol. UDP-N-acetylmuramoyl-L-alanyl-D-glutamyl-meso-2,6-diaminopimelyl-D-alanyl-D-alanine:undecaprenyl-phosphate transferase, encoded by ECIAI1_0086.
- undecaprenyldiphospho-N-acetylmuramoyl-L-alanyl-γ-D-glutamyl-meso-2,6-diaminopimeloyl-D-alanyl-D-alanine + UDP-N-acetyl-α-D-glucosamine ⇌ UDP + H+ + ditrans,octacis-undecaprenyldiphospho-[(N-acetyl-β-D-glucosaminyl)-(1,4)-]-N-acetyl-α-D-muramoyl-L-alanyl-γ-D-glutamyl-meso-2,6-diaminopimeloyl-D-alanyl-D-alanine in the cytosol. UDP-N-acetyl-D-glucosamine:N-acetylmuramoyl-L-alanyl-D-glutamyl-meso-2,6-diaminopimelyl-D-alanyl-D-alanine-diphosphoundecaprenol 4-β-N-acetylglucosaminlytransferase, encoded by ECIAI1_0089.

PWY-8148
- NAD+ + ATP → H+ + NADP+ + ADP in the cytosol. NAD kinase, encoded by ECIAI1_2736.

NAD phosphorylation and dephosphorylation
- NAD+ + ATP → H+ + NADP+ + ADP in the cytosol. NAD kinase, encoded by ECIAI1_2736.
- NADPH [cytosol] + NAD+ [cytosol] + H+ [cytosol] ⇌ NADP+ [cytosol] + NADH [cytosol] + H+ [extracellular]. pyridine nucleotide transhydrogenase, encoded by (ECIAI1_1652) or (ECIAI1_1653).

mitochondrial NADPH production (yeast)
- NAD+ + ATP → H+ + NADP+ + ADP in the cytosol. NAD kinase, encoded by ECIAI1_2736.
- a ubiquinone + NADH + H+ → an ubiquinol + NAD+ in the cytosol. NADH dehydrogenase (ubiquinone-8 ), encoded by (ECIAI1_2360) or (ECIAI1_2359) or (ECIAI1_2356) or (ECIAI1_2357) or (ECIAI1_2351) or (ECIAI1_2361) or (ECIAI1_2350) or (ECIAI1_2353) or (ECIAI1_2362) or (ECIAI1_2355) or (ECIAI1_2358) or (ECIAI1_2352) or (ECIAI1_2354).

NAD phosphorylation and transhydrogenation
- NAD+ + ATP → H+ + NADP+ + ADP in the cytosol. NAD kinase, encoded by ECIAI1_2736.
- NADPH [cytosol] + NAD+ [cytosol] + H+ [cytosol] ⇌ NADP+ [cytosol] + NADH [cytosol] + H+ [extracellular]. pyridine nucleotide transhydrogenase, encoded by (ECIAI1_1652) or (ECIAI1_1653).

NADH to cytochrome bd oxidase electron transfer I
- 5 H+ [cytosol] + a ubiquinone [cytosol] + NADH [cytosol] ⇌ 4 H+ [extracellular] + NAD+ [cytosol] + an ubiquinol [cytosol]. respiratory NADH dehydrogenase 2/cupric reductase, encoded by (ECIAI1_2353) or (ECIAI1_2360) or (ECIAI1_2357) or (ECIAI1_2352) or (ECIAI1_2362) or (ECIAI1_2358) or (ECIAI1_2354) or (ECIAI1_2350) or (ECIAI1_2359) or (ECIAI1_2351) or (ECIAI1_2356) or (ECIAI1_2355) or (ECIAI1_2361) or (ECIAI1_0301) or (ECIAI1_1146) or (ECIAI1_0909) or (ECIAI1_1129) or (ECIAI1_3125).
- dioxygen [cytosol] + 2 an ubiquinol [cytosol] + 4 H+ [cytosol] → 4 H+ [extracellular] + 2 H2O [cytosol] + 2 a ubiquinone [cytosol]. cytochrome bd-II oxidase, encoded by (ECIAI1_1019) or (ECIAI1_0709) or (ECIAI1_1020) or (ECIAI1_0708) or (ECIAI1_3375) or (ECIAI1_0434).

NADH to cytochrome bo oxidase electron transfer I
- 5 H+ [cytosol] + a ubiquinone [cytosol] + NADH [cytosol] ⇌ 4 H+ [extracellular] + NAD+ [cytosol] + an ubiquinol [cytosol]. respiratory NADH dehydrogenase 2/cupric reductase, encoded by (ECIAI1_2353) or (ECIAI1_2360) or (ECIAI1_2357) or (ECIAI1_2352) or (ECIAI1_2362) or (ECIAI1_2358) or (ECIAI1_2354) or (ECIAI1_2350) or (ECIAI1_2359) or (ECIAI1_2351) or (ECIAI1_2356) or (ECIAI1_2355) or (ECIAI1_2361) or (ECIAI1_0301) or (ECIAI1_1146) or (ECIAI1_0909) or (ECIAI1_1129) or (ECIAI1_3125).
- dioxygen [cytosol] + 2 an ubiquinol [cytosol] + 5 H+ [cytosol] → 2 H2O [cytosol] + 2 a ubiquinone [cytosol] + 5 H+ [extracellular]. cytochrome oxidase bd, encoded by (ECIAI1_0434) or (ECIAI1_0433) or (ECIAI1_0435) or (ECIAI1_0432) or (ECIAI1_0431).